Glycerophospholipid metabolism in Lactiplantibacillus plantarum
Subsystem of Lactobacillus plantarum strain P86 (Tjmoutinho/Lactobacillus), a genome-scale metabolic model of Lactiplantibacillus plantarum. It holds 10 reactions and 11 genes.
The model file names no subsystems; reactions are grouped by the subsystem or pathway that their identifiers have in BiGG, VMH, KEGG or MetaCyc, so a group may be only a fragment of its pathway.

reaction | equation | compartment | EC | gene rule | PMID
sn-Glycero-3-phosphocholine glycerophosphohydrolase | H2O + Glycerophosphocholine → H+ + Glycerol-3-phosphate + Choline | cytosol | 3.1.4.2, 3.1.4.46 | 1590_._333_._peg_._2326 or 1590_._333_._peg_._681 or 1590_._333_._peg_._967 | -
sn-Glycerol-3-phosphate:oxygen 2-oxidoreductase | O2 + Glycerol-3-phosphate → H2O2 + Glycerone-phosphate | cytosol | 1.1.3.21 | 1590_._333_._peg_._476 | -
sn-Glycerol-3-phosphate:NADP+ 2-oxidoreductase | NADP + Glycerol-3-phosphate ⇌ NADPH + H+ + Glycerone-phosphate | cytosol | 1.1.1.94 | 1590_._333_._peg_._1741 or 1590_._333_._peg_._1741 | -
sn-Glycerol-3-phosphate:NAD+ 2-oxidoreductase | NAD + Glycerol-3-phosphate ⇌ NADH + H+ + Glycerone-phosphate | cytosol | 1.1.1.8, 1.1.1.94 | 1590_._333_._peg_._1741 or 1590_._333_._peg_._1741 | -
Acyl-CoA:glycerone-phosphate O-acyltransferase | Glycerone-phosphate + Acyl-CoA ⇌ CoA + Acylglycerone phosphate | cytosol | 2.3.1.42 | 1590_._333_._peg_._645 | -
sn-Glycero-3-phosphoethanolamine glycerophosphohydrolase | H2O + Glycerophosphoethanolamine ⇌ H+ + Glycerol-3-phosphate + Aminoethanol | cytosol | 3.1.4.2, 3.1.4.46 | 1590_._333_._peg_._2326 or 1590_._333_._peg_._681 or 1590_._333_._peg_._967 | -
CTP:sn-glycerol-3-phosphate cytidylyltransferase | CTP + Glycerol-3-phosphate ⇌ PPi + CDPglycerol | cytosol | 2.7.7.39 | 1590_._333_._peg_._2993 or 1590_._333_._peg_._3070 | -
ethanolamine ammonia-lyase (acetaldehyde-forming) | Aminoethanol ⇌ NH3 + Acetaldehyde | cytosol | 4.3.1.7 | 1590_._333_._peg_._2669 | -
ATP:choline phosphotransferase | ATP + Choline ⇌ ADP + H+ + Phosphocholine | cytosol | 2.7.1.32 | 1590_._333_._peg_._1975 | -
CTP:ethanolamine-phosphate cytidylyltransferase | CTP + Phosphoethanolamine ⇌ PPi + CDPethanolamine | cytosol | 2.7.7.14 | 1590_._333_._peg_._927 | -

Genes: 1590_._333_._peg_._2669, 1590_._333_._peg_._476, 1590_._333_._peg_._1741, 1590_._333_._peg_._2326, 1590_._333_._peg_._681, 1590_._333_._peg_._967, 1590_._333_._peg_._927, 1590_._333_._peg_._1975, 1590_._333_._peg_._645, 1590_._333_._peg_._2993, 1590_._333_._peg_._3070